AGORA2 Acinetobacter baumannii OIFC110: Ubiquinone and other terpenoid-quinone biosynthesis
Organism: Acinetobacter baumannii OIFC110
20 reactions and 7 genes.

- 2-Octaprenyl-3-methyl-6-methoxy-1,4-benzoquinone + NADPH + O2 -> H2O + NADP+ + 2-Octaprenyl-3-methyl-5-hydroxy-6-methoxy-1,4-benzoquinone in the cytosol. oxidoreductase (EC 1.14.13.-), encoded by 903910.3.420_16.peg. MetaNetX MNXR60025.
- S-Adenosyl-L-methionine + 2-Octaprenyl-3-methyl-5-hydroxy-6-methoxy-1,4-benzoquinone <-> S-Adenosyl-L-homocysteine + Ubiquinone-8 in the cytosol. 3-demethylubiquinone-9 3-o-methyltransferase (EC 2.1.1.64), encoded by 903910.3.2176_11.peg or 903910.3.2176_11.peg. MetaNetX MNXR85363.
- 2-Demethylmenaquinone 8 + S-Adenosyl-L-methionine <-> S-Adenosyl-L-homocysteine + H+ + Menaquinone 8 in the cytosol. S-adenosylmethione:2-demthylmenaquinone methyltransferase (menaquinone 8), encoded by 903910.3.1212.peg. MetaNetX MNXR68360.
- chorismate -> 4-hydroxybenzoate + Pyruvate in the cytosol. Chorismate pyruvate lyase (EC 4.1.3.40), encoded by 903910.3.2976_1.peg. MetaNetX MNXR1161.
- 4-hydroxybenzoate + all-trans-Octaprenyl diphosphate -> 3-Octaprenyl-4-hydroxybenzoate + Diphosphate in the cytosol. Hydroxybenzoate octaprenyltransferase (EC 2.5.1.39), encoded by 903910.3.2977_4.peg. MetaNetX MNXR55621.
- 3-Octaprenyl-4-hydroxybenzoate + H+ -> 2-Octaprenylphenol + CO2 in the cytosol. Octaprenyl-hydroxybenzoate decarboxylase (EC 4.1.1.-), no gene assigned. MetaNetX MNXR3978.
- 2-Octaprenylphenol + 2 ATP + 3 H2O + NAD+ -> 2-Octaprenyl-6-hydroxyphenol + 2 ADP + 3 H+ + NADH + 2 phosphate in the cytosol. 2-Octaprenylphenol hydroxylase (anaerobic), no gene assigned. MetaNetX MNXR3981.
- 2-Octaprenyl-6-hydroxyphenol + S-Adenosyl-L-methionine -> 2-Octaprenyl-6-methoxyphenol + S-Adenosyl-L-homocysteine + H+ in the cytosol. 2-octaprenyl-6-hydroxyphenol methylase (EC 2.1.1.222, 2.1.1.64), encoded by 903910.3.2176_11.peg or 903910.3.2176_11.peg. MetaNetX MNXR3953.
- 2-Octaprenyl-6-methoxyphenol + O2 -> 2-Octaprenyl-6-methoxy-1,4-benzoquinone + H2O in the cytosol. 2-octaprenyl-6-methoxyphenol hydroxylase (EC 1.14.13.-), encoded by 903910.3.419.peg. MetaNetX MNXR80794.
- 2-Octaprenyl-6-methoxyphenol + 2 ATP + 3 H2O + NAD+ -> 2-Octaprenyl-6-methoxy-1,4-benzoquinol + 2 ADP + 3 H+ + NADH + 2 phosphate in the cytosol. 2-octaprenyl-6-methoxyphenol hydroxylase (anaerobic) (EC 1.14.13.-), no gene assigned.
- 2-Octaprenyl-6-methoxy-1,4-benzoquinol + S-Adenosyl-L-methionine -> 2-Octaprenyl-3-methyl-6-methoxy- 1,4-benzoquinol + S-Adenosyl-L-homocysteine + H+ in the cytosol. 2-Octaprenyl-6-methoxy-benzoquinol methylase (EC 2.1.1.201), no gene assigned. MetaNetX MNXR69584.
- 2-Octaprenyl-3-methyl-6-methoxy- 1,4-benzoquinol + 2 ATP + 3 H2O + NAD+ -> 2-Octaprenyl-3-methyl-5-hydroxy-6-methoxy-1,4-benzoquinol + 2 ADP + 3 H+ + NADH + 2 phosphate in the cytosol. 2-Octaprenyl-3-methyl-6-methoxy-1,4-benzoquinol hydroxylase (anaerobic) (EC 1.14.13.-), no gene assigned. MetaNetX MNXR69587.
- 2-Octaprenyl-3-methyl-5-hydroxy-6-methoxy-1,4-benzoquinol + S-Adenosyl-L-methionine -> S-Adenosyl-L-homocysteine + H+ + Ubiquinol-8 in the cytosol. 3-Dimethylubiquinonol 3-methyltransferase (EC 2.1.1.64), no gene assigned. MetaNetX MNXR1632.
- 2-Oxoglutarate + H+ + Isochorismate <-> 2-Succinyl-6-hydroxy-2,4-cyclohexadiene-1-carboxylate + CO2 + Pyruvate in the cytosol. 2 succinyl 6 hydroxy 2 4 cyclohexadiene 1 carboxylate synthase (EC 4.2.99.20, 2.2.1.9), no gene assigned. MetaNetX MNXR27537.
- 2-Succinyl-6-hydroxy-2,4-cyclohexadiene-1-carboxylate -> H2O + o-Succinylbenzoate in the cytosol. O-succinylbenzoate-CoA synthase (EC 4.2.1.-), no gene assigned. MetaNetX MNXR4945.
- ATP + CoA + o-Succinylbenzoate -> AMP + Diphosphate + O-Succinylbenzoyl-CoA in the cytosol. o-succinylbenzoate-CoA ligase (EC 6.2.1.26), no gene assigned. MetaNetX MNXR4944.
- O-Succinylbenzoyl-CoA -> CoA + 1,4-Dihydroxy-2-naphthoate in the cytosol. naphthoate synthase (EC 4.1.3.36), no gene assigned. MetaNetX MNXR3857.
- 1,4-Dihydroxy-2-naphthoate + H+ + all-trans-Octaprenyl diphosphate -> 2-Demethylmenaquinol 8 + CO2 + Diphosphate in the cytosol. 1,4-dihydroxy-2-naphthoate octaprenyltransferase (EC 2.5.1.74), no gene assigned. MetaNetX MNXR55224.
- 2-Demethylmenaquinol 8 + S-Adenosyl-L-methionine -> S-Adenosyl-L-homocysteine + H+ + Menaquinol 8 in the cytosol. S-adenosylmethione:2-demthylmenaquinole methyltransferase (menaquinone 8) (EC 2.1.1.163), no gene assigned. MetaNetX MNXR710.
- chorismate <-> Isochorismate in the cytosol. isochorismate synthase (EC 5.4.99.6), encoded by ACIN5110_RS19150. MetaNetX MNXR3070.

Genes: 903910.3.420_16.peg, 903910.3.419.peg, 903910.3.1212.peg, 903910.3.2976_1.peg, 903910.3.2176_11.peg, 903910.3.2977_4.peg, ACIN5110_RS19150